Propanoate metabolism in Homo sapiens
Subsystem of blankName (saracardoso/Metabolic_Models), a genome-scale metabolic model of Homo sapiens. It holds 21 reactions and 45 genes.

reaction | equation | compartment | EC | gene rule | PMID
MAR00153 | ATP + CoA + propanoate => AMP + PPi + propanoyl-CoA | cytosol | 6.2.1.17, 6.2.1.1, 3.1.2.2 | ACSS3 or ACSS2 or ACSS1 | 11013297, 11013297, 10843999, 11150295, 1924964, 2009071, 7341659 Closed in the default model.
MAR04331 | AMP + H+ + propanoyl-CoA => CoA + propinol adenylate | cytosol | 6.2.1.17, 6.2.1.1 | ACSS3 or ACSS2 or ACSS1 | 10843999, 1924964, 2009071, 2884217, 7341659 Closed in the default model.
MAR08078 | H2O + OAA + propanoyl-CoA => 2-methylcitrate + CoA + H+ | cytosol | - | - | -
MAR03800 | 2-oxobutyrate + CoA + NAD+ => CO2 + NADH + propanoyl-CoA | mitochondria | 1.2.7.2 | BCKDHB and DLD and DBT and BCKDHA | 2649080, 283398, 3718468, 9381974
MAR03212 | FAD + propanoyl-CoA => acrylyl-CoA + FADH2 | mitochondria | 1.3.99.3 | ACAD10 or ACADM or ACADS or ACAD8 or ACAD9 or ACADSB or ACAD11 | - Closed in the default model.
MAR03797 | AMP + PPi + propanoyl-CoA => ATP + CoA + propanoate | mitochondria | 6.2.1.17 | ACSS3 or ACSS2 or ACSS1 | 10843999, 11150295, 1924964, 2009071, 7341659 Closed in the default model.
MAR04460 | ATP + H+ + propanoate => PPi + propinol adenylate | mitochondria | 6.2.1.1, 6.2.1.17 | ACSS3 or ACSS2 or ACSS1 | 10843999, 1924964, 2009071, 2884217, 7341659 Closed in the default model.
Formation of 2-Methyl-3-Oxo-Valeryl Coa | 2 propanoyl-CoA <=> CoA + 2-Methyl-3-Oxo-Valeryl Coenzyme A | mitochondria | 2.3.1.9 | ACAT1 | -
Formation of 2-Methyl-3-Oxo-Valerate | H2O + 2-Methyl-3-Oxo-Valeryl Coenzyme A => CoA + H+ + 2-Methyl-3-Oxo-Valerate | mitochondria | - | - | -
MAR04105 | H+ + malonyl-CoA => acetyl-CoA + CO2 | cytosol | 4.1.1.9 | MLYCD | 101148, 10455107, 15003260, 4180063, 4731972, 5578610, 9869665 Closed in the default model.
MAR04106 | H+ + malonyl-CoA => acetyl-CoA + CO2 | mitochondria | 4.1.1.9 | MLYCD | 101148, 10455107, 15003260, 4180063, 4731972, 5578610, 9869665
MAR04107 | H+ + malonyl-CoA => acetyl-CoA + CO2 | peroxisome | 4.1.1.9 | MLYCD | 101148, 10455107, 15003260, 4180063, 4731972, 5578610, 9869665 Closed in the default model.
MAR04459 | ATP + H+ + propanoate => PPi + propinol adenylate | cytosol | 6.2.1.1, 6.2.1.17 | ACSS3 or ACSS2 or ACSS1 | 10843999, 1924964, 2009071, 2884217, 7341659 Closed in the default model.
MAR04464 | acetoacetate + H+ => acetone + CO2 | mitochondria | 4.1.1.4 | - | 4076528, 4624981, 963888 Closed in the default model.
MAR04741 | 3-hydroxypropionyl-CoA + H2O => CoA + H+ + hydracrylate | mitochondria | 3.1.2.4 | HIBCH | 10989434, 8188708, 8824301
MAR04497 | hydracrylate + NAD+ => 3-oxopropanoate + H+ + NADH | mitochondria | 1.1.1.59 | DHCR24 | 13672942
MAR04282 | 3-oxopropanoate + CoA + NAD+ => acetyl-CoA + CO2 + NADH | mitochondria | 1.2.1.18, 1.2.1.27 | ALDH6A1 | 10989432, 1527093, 2768248, 4285894 Closed in the default model.
MAR09803 | 2 H+ + malonyl-CoA + NADPH => H2O + NADP+ + 3-oxopropionyl-CoA | mitochondria | - | - | - Closed in the default model.
MAR09804 | 3-hydroxypropionyl-CoA + NADP+ => H+ + NADPH + 3-oxopropionyl-CoA | mitochondria | 1.1.1.- | HSD17B14 or HSD3B7 or DHRS2 or HTATIP2 or RDH10 or MDH1B or RDH12 or CBR4 or CTBP1 or RDH13 or BDH2 or HSD11B1L or SDR9C7 or SDR16C5 or HSD11B2 or SDR42E2 or SDR42E1 or WWOX or AKR1C1 or ADH5 or AKR1B10 or HSD17B11 or AKR1C4 or HSD17B8 or AKR1B15 or RDH14 | - Closed in the default model.
Acetate Coenzyme A Ligase (ADP-Forming) | ATP + CoA + propanoate => ADP + Pi + propanoyl-CoA | cytosol | 6.2.1.13 | ACSS2 | 10843999 Closed in the default model.
Formation of 2-Methyl-3-Hydroxy-Valerate | H+ + NADH + 2-Methyl-3-Oxo-Valerate <=> NAD+ + 2-Methyl-3-Hydroxy-Valerate | cytosol | - | - | -

Genes: ACSS3, ACSS2, ACSS1, ACAD10, ACADM, ACADS, ACAD8, ACAD9, ACADSB, ACAD11, BCKDHB, DLD, DBT, BCKDHA, MLYCD, ALDH6A1, DHCR24, HIBCH, HSD17B14, HSD3B7, DHRS2, HTATIP2, RDH10, MDH1B, RDH12, CBR4, CTBP1, RDH13, BDH2, HSD11B1L, SDR9C7, SDR16C5, HSD11B2, SDR42E2, SDR42E1, WWOX, AKR1C1, ADH5, AKR1B10, HSD17B11, AKR1C4, HSD17B8, AKR1B15, RDH14, ACAT1